Transport, Extracellular in Homo sapiens
Subsystem of rbc (FBA) (matthiaskoenig/sbmlutils), a genome-scale metabolic model of Homo sapiens. It holds 76 reactions and 42 genes.

reaction | equation | compartment | EC | gene rule | PMID
3MOXTYRESSte: 3-Methoxytyramine secretion via secretory vesicle (ATP driven) | 3 3moxtyr c [cytosol] + 2 ATP [cytosol] + 2 H2O [cytosol] → 3 3moxtyr c [extracellular space] + 2 ADP [cytosol] + 2 H+ [cytosol] + 2 Phosphate [cytosol] | several | - | - | -
4PYRDX: 4-Pyridoxal secretion | 4pyrdx c [cytosol] + ATP [cytosol] + H2O [cytosol] → 4pyrdx c [extracellular space] + ADP [cytosol] + H+ [cytosol] + Phosphate [cytosol] | several | - | - | -
5AOPt2: 5 Aminolevulinate transport in via proton symport | 5-Amino-4-oxopentanoate [extracellular space] + H+ [extracellular space] → 5-Amino-4-oxopentanoate [cytosol] + H+ [cytosol] | several | - | - | -
ACALDt: Acetaldehyde reversible transport | Acetaldehyde [extracellular space] ⇌ Acetaldehyde [cytosol] | several | - | - | -
ACNAMt2: N-acetylneuraminate proton symport | N-Acetylneuraminate [extracellular space] + H+ [extracellular space] → N-Acetylneuraminate [cytosol] + H+ [cytosol] | several | - | - | -
ACt2r: Acetate reversible transport via proton symport | Acetate [extracellular space] + H+ [extracellular space] ⇌ Acetate [cytosol] + H+ [cytosol] | several | - | - | -
ADEt: Adenine transport via diffusion | Adenine [extracellular space] ⇌ Adenine [cytosol] | several | - | Slc29a2_1_e | -
ADNt: Adenosine facilated transport in cytosol | Adenosine [extracellular space] ⇌ Adenosine [cytosol] | several | - | Slc29a1_1_e | -
ADRNLtu: Adrenaline (epinephrine) transport, uniport | Adrnl c [extracellular space] ⇌ Adrnl c [cytosol] | several | - | - | -
ALAt4: Alanine-Sodium symporter | L-Alanine [extracellular space] + Sodium [extracellular space] ⇌ L-Alanine [cytosol] + Sodium [cytosol] | several | - | Slc38a2_AT1 or Slc7a1_AT1 or Slc38a4_AT1 or Slc7a3_AT1 or Slc38a1_AT1 or Slc6a14_AT1 or Slc7a2_AT1 | -
ARGt5r: ARGtiDF | L-Arginine [extracellular space] ⇌ L-Arginine [cytosol] | several | - | - | -
ASCBt: L-ascorbate transport via facilitated diffusion | L-Ascorbate [extracellular space] ⇌ L-Ascorbate [cytosol] | several | - | - | -
CAMPt: CAMP transport (ATP-dependent) | ATP [cytosol] + CAMP [cytosol] + H2O [cytosol] → ADP [cytosol] + CAMP [extracellular space] + H+ [cytosol] + Phosphate [cytosol] | several | - | Abcc4_1_e | -
CGMPt: CGMP transport (ATP-dependent) | 3',5'-Cyclic GMP [cytosol] + ATP [cytosol] + H2O [cytosol] → 3',5'-Cyclic GMP [extracellular space] + ADP [cytosol] + H+ [cytosol] + Phosphate [cytosol] | several | - | Abcc4_1_e | -
CHOLt4: Choline, sodium cotransport | Choline [extracellular space] + Sodium [extracellular space] ⇌ Choline [cytosol] + Sodium [cytosol] | several | - | Slc5a7_AT1 | -
CO2t: CO2 transporter via diffusion | CO2 [extracellular space] ⇌ CO2 [cytosol] | several | - | - | -
COt: CO transporter via diffusion | Carbon monoxide [cytosol] ⇌ Carbon monoxide [extracellular space] | several | - | - | -
CYStec: L-cysteine transport via diffusion (extracellular to cytosol) | L-Cysteine [extracellular space] ⇌ L-Cysteine [cytosol] | several | - | Slc43a2_AT1 | -
D_LACt2: D lactate transport via proton symport | H+ [extracellular space] + D-Lactate [extracellular space] ⇌ H+ [cytosol] + D-Lactate [cytosol] | several | - | Slc16a1_AT1 | -
DHAAt1r: Dehydroascorbate transport (uniport) | Dhdascb c [extracellular space] ⇌ Dhdascb c [cytosol] | several | - | Slc2a1_1_e | -
DOPAtu: Dopamine uniport | Dopamine [extracellular space] ⇌ Dopamine [cytosol] | several | - | Slc22a2_AT2 or Slc22a2_AT1 or Slc22a3_AT1 | -
ETHAt: Ethanolamine transport via diffusion  extracellular | Ethanolamine [extracellular space] ⇌ Ethanolamine [cytosol] | several | - | - | -
FE2t: Iron  II  transport | Fe2+ [extracellular space] ⇌ Fe2+ [cytosol] | several | - | - | -
FRUt1r: D-fructose transport in via uniport | D-Fructose [extracellular space] ⇌ D-Fructose [cytosol] | several | - | Slc2a2_1_e or Slc2a7_1_e or Slc2a8_1_e or Slc2a11_1_e or Slc2a5_1_e | -
FUMtr: Fumarate transport via diffusion (reversible) | Fumarate [extracellular space] ⇌ Fumarate [cytosol] | several | - | - | -
GALt1r: Galactose transport (uniport) | D-Galactose [extracellular space] ⇌ D-Galactose [cytosol] | several | - | Slc2a1_1_e or Slc2a3_1_e | -
GAMt1r: Glucosamine transport (uniport) | D-Glucosamine [extracellular space] ⇌ D-Glucosamine [cytosol] | several | - | Slc2a4_1_e or Slc2a1_1_e | -
GLCt1: Glucose transport  uniport | D-Glucose [extracellular space] ⇌ D-Glucose [cytosol] | several | - | Slc2a1_1_e or Slc2a3_1_e or Slc2a4_1_e | -
GLNt4: L-glutamine reversible transport via sodium symport | L-Glutamine [extracellular space] + Sodium [extracellular space] → L-Glutamine [cytosol] + Sodium [cytosol] | several | - | Slc6a14_AT1 or Slc38a4_AT1 or Slc38a1_AT1 or Slc38a2_AT1 | -
GLYCt: Glycerol transport via channel | Glycerol [cytosol] ⇌ Glycerol [extracellular space] | several | - | - | -
GTHOXti2: Oxidized glutathione irreversible active transport (rbc) | ATP [cytosol] + Oxidized glutathione [cytosol] + H2O [cytosol] → ADP [cytosol] + Oxidized glutathione [extracellular space] + H+ [cytosol] + Phosphate [cytosol] | several | - | - | -
H2O2t: Hydrogen peroxide transport via diffusion | Hydrogen peroxide [extracellular space] ⇌ Hydrogen peroxide [cytosol] | several | - | - | -
H2Ot: H2O transport via diffusion | H2O [extracellular space] ⇌ H2O [cytosol] | several | - | Slc5a1_1_e | -
HCYSte: Homocysteine transport (extracellular) | L-Homocysteine [extracellular space] ⇌ L-Homocysteine [cytosol] | several | - | - | -
HDCAt: Hexadecanoate  n C160  transport in via uniport | Hexadecanoate (n-C16:0) [extracellular space] ⇌ Hexadecanoate (n-C16:0) [cytosol] | several | - | - | -
HYXNt: Hypoxanthine transport | Hypoxanthine [extracellular space] ⇌ Hypoxanthine [cytosol] | several | - | Slc29a2_1_e | -
Ht_1: Proton diffusion | H+ [cytosol] ⇌ H+ [extracellular space] | several | - | - | -
INSt: Inosine transport (diffusion) | Inosine [extracellular space] ⇌ Inosine [cytosol] | several | - | Slc29a1_1_e | -
L_LACt2r: L lactate reversible transport via proton symport | H+ [extracellular space] + L-Lactate [extracellular space] ⇌ H+ [cytosol] + L-Lactate [cytosol] | several | - | Slc16a1_AT1 | -
LEUKTRA4t: Leukotriene A4 transmembrane (homo sapiens) transport | LeuktrA4 c [extracellular space] ⇌ LeuktrA4 c [cytosol] | several | - | - | -
LEUKTRB4t: Leukotriene B4 transmembrane (homo sapiens) transport | LeuktrB4 c [extracellular space] ⇌ LeuktrB4 c [cytosol] | several | - | - | -
LNLCt: Linoleic acid (n-C18:2) transport in via diffusion | Lnlc c [extracellular space] ⇌ Lnlc c [cytosol] | several | - | - | -
MALt: Malate exchange, diffusion | L-Malate [extracellular space] ⇌ L-Malate [cytosol] | several | - | - | -
MANt1r: Mannose transport (uniport) | D-Mannose [extracellular space] ⇌ D-Mannose [cytosol] | several | - | Slc2a1_1_e or Slc2a3_1_e | -
MEPIVESSte: Metanephrine secretion via secretory vesicle (ATP driven) | 2 ATP [cytosol] + 2 H2O [cytosol] + 3 Mepi c [cytosol] → 2 ADP [cytosol] + 2 H+ [cytosol] + 3 Mepi c [extracellular space] + 2 Phosphate [cytosol] | several | - | - | -
METtec: L-methionine transport via diffusion (extracellular to cytosol) | L-Methionine [extracellular space] ⇌ L-Methionine [cytosol] | several | - | Slc43a1_AT1 or Slc43a2_AT1 | -
NACt: Nicotinic acid transport | Nicotinate [extracellular space] ⇌ Nicotinate [cytosol] | several | - | - | -
NAt: Sodium transport (uniport) | Sodium [extracellular space] ⇌ Sodium [cytosol] | several | - | Slc5a1_1_e or Slc5a3_1_e or Slc5a5_1_e | -
NCAMUP: Nicotinamide acid uptake | Nicotinamide [extracellular space] ⇌ Nicotinamide [cytosol] | several | - | - | -
NH4t3r: Ammonia transport via proton antiport | H+ [extracellular space] + Ammonium [cytosol] ⇌ H+ [cytosol] + Ammonium [extracellular space] | several | - | Rhbg_1_e or Rhag_1_e | -
NORMETEVESSte: L-Normetanephrine seceretion via secretory vesicle (ATP driven) | 2 ATP [cytosol] + 2 H2O [cytosol] + 3 Normete L c [cytosol] → 2 ADP [cytosol] + 2 H+ [cytosol] + 3 Normete L c [extracellular space] + 2 Phosphate [cytosol] | several | - | - | -
NRPPHRtu: Norepinephrine uniport | Nrpphr c [extracellular space] ⇌ Nrpphr c [cytosol] | several | - | Slc22a2_AT1 or Slc22a2_AT2 or Slc22a3_AT1 | -
NaKt: Na+/K+ exchanging ATPase | ATP [cytosol] + H2O [cytosol] + 2 Potassium [extracellular space] + 3 Sodium [cytosol] → ADP [cytosol] + H+ [cytosol] + 2 Potassium [cytosol] + 3 Sodium [extracellular space] + Phosphate [cytosol] | several | 3.6.3.9 | Atp1a1b3 or Atp1a1b1 or Atp1a1b2 or Atp1a1b4 | -
KCCt: K+-Cl- cotransport | Chloride [extracellular space] + Potassium [extracellular space] ⇌ Chloride [cytosol] + Potassium [cytosol] | several | - | Slc12a7_1_e | -
HCO3_CLt: HCO3 CLt | Chloride [cytosol] + Bicarbonate [extracellular space] ⇌ Chloride [extracellular space] + Bicarbonate [cytosol] | several | - | Slc4a1_1_e | -
BILGLCURt: Bilirubin monoglucuronide transport via bicarbonate countertransport | Bilglcur c [extracellular space] + Bicarbonate [cytosol] ⇌ Bilglcur c [cytosol] + Bicarbonate [extracellular space] | several | - | Slco1b3_AT1 or Slco1b1_AT1 | -
O2t: O2 transport  diffusion | O2 [extracellular space] ⇌ O2 [cytosol] | several | - | - | -
OCDCEAt: Octadecenoate  n C181  transport in via uniport | Octadecenoate (n-C18:1) [extracellular space] ⇌ Octadecenoate (n-C18:1) [cytosol] | several | - | - | -
OROATP: Orotic acid transport inout via proton symporter | H+ [extracellular space] + Orotate [extracellular space] → H+ [cytosol] + Orotate [cytosol] | several | - | - | -
PHEtec: L-phenylalanine transport via diffusion (extracellular to cytosol) | L-Phenylalanine [extracellular space] ⇌ L-Phenylalanine [cytosol] | several | - | Slc43a2_AT1 | -
PIt: Inorganic phosphate exchange, diffusion | Phosphate [cytosol] ⇌ Phosphate [extracellular space] | several | - | - | -
PTRCt: Puterscine transport (faciliated) | Putrescine [extracellular space] ⇌ Putrescine [cytosol] | several | - | - | -
PYDAMtr: Pyridoxamine transport via diffusion | Pyridoxamine [extracellular space] ⇌ Pyridoxamine [cytosol] | several | - | - | -
PYDXNtr: Pyridoxine transport via diffusion | Pyridoxine [extracellular space] ⇌ Pyridoxine [cytosol] | several | - | - | -
PYDXtr: Pyridoxal transport via diffusion | Pyridoxal [extracellular space] ⇌ Pyridoxal [cytosol] | several | - | - | -
PYRt2: Pyruvate transport in via proton symport | H+ [extracellular space] + Pyruvate [extracellular space] ⇌ H+ [cytosol] + Pyruvate [cytosol] | several | - | Slc16a1_AT1 | -
SPMDt: Spermidine transport (faciliated) | Spermidine [extracellular space] ⇌ Spermidine [cytosol] | several | - | - | -
SPRMt2i: Spermine transport via proton antiport irreversible | H+ [cytosol] + Spermine C10H30N4 [extracellular space] ⇌ H+ [extracellular space] + Spermine C10H30N4 [cytosol] | several | - | - | -
THMMPtrbc: Thiamine monophosphate transport (passive - red blood cell) | Thiamin monophosphate [extracellular space] ⇌ Thiamin monophosphate [cytosol] | several | - | - | -
THMtrbc: Thiamine transprot (passive - red blood cell) | Thiamin [extracellular space] ⇌ Thiamin [cytosol] | several | - | - | -
UREAt: Urea transport via facilitate diffusion | Urea [extracellular space] ⇌ Urea [cytosol] | several | - | Slc14a1_1_e | -
URIt: Uridine facilated transport in cytosol | Uridine [extracellular space] ⇌ Uridine [cytosol] | several | - | Slc29a1_1_e | -
CA2t: Calcium (Ca+2) transport via diffusion (extracellular to periplasm) | Calcium [extracellular space] ⇌ Calcium [cytosol] | several | 3.6.3.8 | - | -
CAATPS | ATP [cytosol] + 2 Calcium [cytosol] + H2O [cytosol] → ADP [cytosol] + 2 Calcium [extracellular space] + H+ [extracellular space] + Phosphate [cytosol] | several | - | Atp2b1_AT1 or Atp2b4_AT1 | -
RIBFLVt3: Riboflavin transport (ATP dependent) | ATP [cytosol] + H2O [cytosol] + Riboflavin [extracellular space] → ADP [cytosol] + H+ [cytosol] + Phosphate [cytosol] + Riboflavin [cytosol] | several | - | - | -
RIBFLVt3o: Riboflavin transport out (ATP dependent) | ATP [cytosol] + H2O [cytosol] + Riboflavin [cytosol] → ADP [cytosol] + H+ [cytosol] + Phosphate [cytosol] + Riboflavin [extracellular space] | several | - | ABCG2 [Abcg2] | -